One subsystem of AGORA2 Bacillus atrophaeus 1942, a genome-scale metabolic model of Bacillus atrophaeus 1942, version 2.01: 15 reactions and 25 genes.

- Acetyl-CoA + Butanoyl-CoA ⇌ 3-Oxohexanoyl-CoA + CoA in the cytosol. acetyl-CoA C-acyltransferase (butanoyl-CoA) (r) (EC 2.3.1.16), encoded by BATR1942_RS09835 or BATR1942_RS13730 or (BATR1942_RS13730 or WP_003325490.1 or AAHT65_RS02290). MetaNetX MNXR343.
- Acetyl-CoA + Hexanoyl-CoA (n-C6:0CoA) ⇌ 3-Oxooctanoyl-CoA + CoA in the cytosol. acetyl-CoA C-acyltransferase (hexanoyl-CoA) (r) (EC 2.3.1.16), encoded by BATR1942_RS09835 or BATR1942_RS13730. MetaNetX MNXR344.
- Acetyl-CoA + Octanoyl-CoA (n-C8:0CoA) ⇌ 3-Oxodecanoyl-CoA + CoA in the cytosol. acetyl-CoA C-acyltransferase (octanoyl-CoA) (r) (EC 2.3.1.16), encoded by BATR1942_RS09835 or BATR1942_RS13730. MetaNetX MNXR345.
- Acetyl-CoA + Decanoyl-CoA (n-C10:0CoA) ⇌ 3-Oxododecanoyl-CoA + CoA in the cytosol. acetyl-CoA C-acyltransferase (decanoyl-CoA) (r) (EC 2.3.1.16), encoded by BATR1942_RS09835 or BATR1942_RS13730. MetaNetX MNXR346.
- Acetyl-CoA + Dodecanoyl-CoA (n-C12:0CoA) ⇌ 3-Oxotetradecanoyl-CoA + CoA in the cytosol. acetyl-CoA C-acyltransferase (dodecanoyl-CoA) (r) (EC 2.3.1.16), encoded by BATR1942_RS09835 or BATR1942_RS13730. MetaNetX MNXR347.
- Acetyl-CoA + Tetradecanoyl-CoA (n-C14:0CoA) ⇌ 3-oxopalmitoyl-CoA(4-) + CoA in the cytosol. acetyl-CoA C-acyltransferase (tetradecanoyl-CoA) (r) (EC 2.3.1.16), encoded by BATR1942_RS09835 or BATR1942_RS13730. MetaNetX MNXR348.
- H2O + O-Acylcarnitine ⇌ R total + L-Carnitine + H+ in the cytosol. O-Acylcarnitine acylhydrolase, encoded by BATR1942_RS04055.
- Acetyl-CoA + ATP + Bicarbonate → ADP + H+ + Malonyl-CoA + phosphate in the cytosol. Acetyl Coenzyme A Carboxylase (EC 6.4.1.2), encoded by WP_034718312.1. Rhea 11311; KEGG R00742; MetaNetX MNXR95219.
- acyl carrier protein + Malonyl-CoA ⇌ CoA + Malonyl-[acyl-carrier protein] in the cytosol. Malonyl Coenzyme A-Acp Transacylase (EC 2.3.1.85), encoded by BATR1942_RS05545 or BATR1942_RS06145 or BATR1942_RS06155 or WP_003328979.1 or BATR1942_RS07085 or BATR1942_RS06150 or WP_003328849.1. MetaNetX MNXR35619.
- Malonate + Acetyl-ACP ⇌ Acetate + Malonyl-[acyl-carrier protein] in the cytosol. acetyl-[acyl-carrier-protein]: malonateS-[acyl-carrier-protein]transferase, encoded by AAHT65_RS00500.
- acyl carrier protein + Acetyl-CoA ⇌ Acetyl-ACP + CoA in the cytosol. Acetyl Coenzyme A Acp Transacylase (EC 2.3.1.38), encoded by (BATR1942_RS03215 or BATR1942_RS02675) and (BATR1942_RS00910 or BATR1942_RS03220). MetaNetX MNXR35617.
- (S)-3-Hydroxyacyl-CoA + NAD+ ⇌ 3-Oxoacyl-CoA + H+ + NADH in the cytosol. (3S)-3-Hydroxyacyl-CoA:NAD+ oxidoreductase, encoded by WP_003327006.1 or BATR1942_RS13735.
- 3-Hydroxybutanoyl-CoA + NADP+ ⇌ Acetoacetyl-CoA + 2 H+ + NADPH in the cytosol. (S)-3-Hydroxybutanoyl-CoA:NADP+ oxidoreductase, encoded by WP_003325491.1 or BATR1942_RS09830.
- H2O + (9S,10S)-10-Hydroxy-9-(phosphonooxy)octadecanoate ⇌ (9S,10S)-9,10-Dihydroxyoctadecanoate + H+ + phosphate in the cytosol. (9S,10S)-10-hydroxy-9-(phosphonooxy)octadecanoate phosphohydrolase, encoded by WP_003325733.1.
- O2 + Palmitoyl-CoA (n-C16:0CoA) + All-trans-Retinol → Retinyl Palmitate + CoA + H2O in the cytosol. Palmitoyl-CoA:retinol O-acyltransferase, encoded by pta or BATR1942_RS16100.

Subsystem: Fatty acid oxidation